Path2Models BMID000000142336: Aminobenzoate degradation
Organism: Anaerobaculum mobile (strain ATCC BAA-54 / DSM 13181 / NGA)
2 reactions and 2 genes.
The model assigns no subsystems; reactions are grouped by the KEGG pathway of their KEGG reaction, so a group may be only a fragment of its pathway. Arrows are two-way because the pipeline did not curate directions.

reaction | equation | compartment | EC | gene rule | PMID
MNXR59251_i: Benzoyl phosphate phosphohydrolase | H2O + Benzoyl phosphate <=> 2 H(+) + benzoate + phosphate | intracellular | 3.6.1.7 | Anamo_0063 | -
MNXR9831_i: Acylamide aminohydrolase | H2O + benzamide <=> NH4(+) + benzoate | intracellular | 3.5.1.13, 3.5.1.4, 3.5.5.1 | Anamo_1003 | -